gapped_model (csiro/PLUM): Nucleotide Salvage Pathway
Organism: Pseudomonas aeruginosa PAO1
30 reactions and 21 genes.
The model file names no subsystems; reactions are grouped by the subsystem or pathway that their identifiers have in BiGG, VMH, KEGG or MetaCyc, so a group may be only a fragment of its pathway.

1. adenylate kinase (ADK1), EC 2.7.4.3
   AMP + ATP ⇌ 2 ADP  (cytosol)
   Genes: adk [PA3686]

2. guanylate kinase (aMP:gTP) (ADK3), EC 2.7.4.10, 2.7.4.4
   AMP + GTP ⇌ ADP + GDP  (cytosol)
   Genes: adk [PA3686]

3. adentylate kinase (ITP) (ADK4)
   AMP + ITP ⇌ ADP + IDP  (cytosol)
   Genes: adk [PA3686]

4. adenylate cyclase (ADNCYC), EC 4.6.1.1
   ATP → cAMP + Diphosphate  (cytosol)
   Genes: exoY [PA2191] or cyaA [PA5272] or cyaB [PA3217]

5. adenosine kinase (ADNK1), EC 2.7.1.20, 2.7.1.74
   Adenosine + ATP → ADP + AMP + H+  (cytosol)
   Genes: rbsK [PA1950]

6. AMP nucleosidase (AMPN), EC 3.2.2.4
   AMP + H2O → Adenine + alpha-D-Ribose 5-phosphate  (cytosol)
   Genes: amn [PA3970]

7. adenine phosphoribosyltransferase (ADPT), EC 2.4.2.7, 2.4.2.8
   Adenine + 5-Phospho-alpha-D-ribose 1-diphosphate → AMP + Diphosphate  (cytosol)
   Genes: apt [PA1543]

8. Cytosine deaminase (CSND), EC 3.5.4.1
   Cytosine + H2O + H+ → Ammonium + Uracil  (cytosol)
   Genes: codA [PA0437]

9. uracil phosphoribosyltransferase (UPPRT), EC 2.4.2.9
   5-Phospho-alpha-D-ribose 1-diphosphate + Uracil → Diphosphate + UMP  (cytosol)
   Genes: upp [PA4646] or pyrR [PA0403]

10. UMP kinase (UMPK), EC 2.7.4.14, 2.7.4.22, 2.7.4.4
   ATP + UMP ⇌ ADP + UDP  (cytosol)
   Genes: pyrH [PA3654]

11. cytidylate kinase (dCMP) (CYTK2), EC 2.7.4.13, 2.7.4.14, 2.7.4.25
   ATP + dCMP ⇌ ADP + dCDP  (cytosol)
   Genes: cmk [PA3163]

12. nucleoside-diphosphate kinase (ATP:dCDP) (NDPK7), EC 2.7.4.6
   ATP + dCDP ⇌ ADP + dCTP  (cytosol)
   Genes: ndk [PA3807]

13. deoxyadenylate kinase (DADK), EC 2.7.4.11, 2.7.4.13, 2.7.4.3
   ATP + dAMP ⇌ ADP + dADP  (cytosol)
   Genes: adk [PA3686]

14. nucleoside-diphosphate kinase (ATP:dADP) (NDPK8), EC 2.7.4.6
   ATP + dADP ⇌ ADP + dATP  (cytosol)
   Genes: ndk [PA3807]

15. deoxyguanylate kinase (dGMP:ATP) (DGK1), EC 2.7.4.12, 2.7.4.13, 2.7.4.8
   ATP + dGMP ⇌ ADP + dGDP  (cytosol)
   Genes: gmk [PA5336]

16. nucleoside-diphosphate kinase (ATP:dGDP) (NDPK5), EC 2.7.4.6
   ATP + dGDP ⇌ ADP + dGTP  (cytosol)
   Genes: ndk [PA3807]

17. guanylate kinase (GMP:ATP) (GK1), EC 2.7.4.8
   ATP + GMP ⇌ ADP + GDP  (cytosol)
   Genes: gmk [PA5336]

18. nucleoside-diphosphate kinase (ATP:GDP) (NDPK1), EC 2.7.4.6
   ATP + GDP ⇌ ADP + GTP  (cytosol)
   Genes: ndk [PA3807]

19. nucleoside-diphosphate kinase (ATP:UDP) (NDPK2), EC 2.7.4.6
   ATP + UDP ⇌ ADP + UTP  (cytosol)
   Genes: ndk [PA3807]

20. nucleoside-diphosphate kinase (ATP:CDP) (NDPK3), EC 2.7.4.6
   ATP + CDP ⇌ ADP + CTP  (cytosol)
   Genes: ndk [PA3807]

21. Nucleoside triphosphate tripolyhydrolase (NTPTP2)
   GTP + H2O → Guanosine + Inorganic triphosphate  (cytosol)
   Genes: dgt [PA1124] or PA3043

22. ribonucleoside-diphosphate reductase (ADP) (RNDR1), EC 1.17.4.1
   ADP + Reduced thioredoxin → dADP + H2O + Oxidized thioredoxin  (cytosol)
   Genes: nrdA [PA1156] and nrdB [PA1155]

23. ribonucleoside-diphosphate reductase (GDP) (RNDR2), EC 1.17.4.1
   GDP + Reduced thioredoxin → dGDP + H2O + Oxidized thioredoxin  (cytosol)
   Genes: nrdA [PA1156] and nrdB [PA1155]

24. ribonucleoside-diphosphate reductase (CDP) (RNDR3), EC 1.17.4.1
   CDP + Reduced thioredoxin → dCDP + H2O + Oxidized thioredoxin  (cytosol)
   Genes: nrdA [PA1156] and nrdB [PA1155]

25. ribonucleoside-diphosphate reductase (UDP) (RNDR4), EC 1.17.4.1
   Reduced thioredoxin + UDP → dUDP + H2O + Oxidized thioredoxin  (cytosol)
   Genes: nrdA [PA1156] and nrdB [PA1155]

26. nucleoside-diphosphate kinase (ATP:dUDP) (NDPK6), EC 2.7.4.6
   ATP + dUDP ⇌ ADP + dUTP  (cytosol)
   Genes: ndk [PA3807]

27. dUTP diphosphatase (DUTPDP), EC 3.6.1.-, 3.6.1.23, 3.6.1.9
   dUTP + H2O → dUMP + H+ + Diphosphate  (cytosol)
   Genes: dut [PA5321]

28. thymidylate synthase (TMDS), EC 2.1.1.45
   dUMP + 5,10-Methylenetetrahydrofolate → 7,8-Dihydrofolate + dTMP  (cytosol)
   Genes: thyA [PA0342]

29. dTMP kinase (DTMPK), EC 2.7.4.12, 2.7.4.13, 2.7.4.9
   ATP + dTMP ⇌ ADP + dTDP  (cytosol)
   Genes: tmk [PA2962]

30. nucleoside-diphosphate kinase (ATP:dTDP) (NDPK4), EC 2.7.4.6
   ATP + dTDP ⇌ ADP + dTTP  (cytosol)
   Genes: ndk [PA3807]

Genes: adk, exoY, cyaA, cyaB, rbsK, apt, amn, codA, cmk, gmk, tmk, dut, ndk, dgt, PA3043, nrdA, nrdB, thyA, pyrH, upp, pyrR